AGORA2 Escherichia coli P0305260 2: Transport, periplasmatic (part 5 of 5)
Organism: Escherichia coli P0305260 2
1146 reactions.

929. beta-glucuronidase reaction product export SKF 104557  (N-Despropyl Ropinirole), periplasmatic
   SKF 104557 (N-Despropyl Ropinirole) [cytosol] → SKF 104557 (N-Despropyl Ropinirole) [periplasm]

930. SKF 104557  (N-Despropyl Ropinirole) diffusion extracellular to periplasm
   SKF 104557 (N-Despropyl Ropinirole) [extracellular space] ⇌ SKF 104557 (N-Despropyl Ropinirole) [periplasm]

931. SKF 96990 Glucuronide diffusion extracellular to periplasm
   SKF 96990 Glucuronide [extracellular space] ⇌ SKF 96990 Glucuronide [periplasm]

932. Glucuronate transport in via proton symport SKF 96990 Glucuronide, periplasmatic
   H+ [periplasm] + SKF 96990 Glucuronide [periplasm] → H+ [cytosol] + SKF 96990 Glucuronide [cytosol]

933. beta-glucuronidase reaction product export SKF 96990, periplasmatic
   SKF 96990 [cytosol] → SKF 96990 [periplasm]

934. SKF 96990 diffusion extracellular to periplasm
   SKF 96990 [extracellular space] ⇌ SKF 96990 [periplasm]

935. SKF 89124 Glucuronide diffusion extracellular to periplasm
   SKF 89124 Glucuronide [extracellular space] ⇌ SKF 89124 Glucuronide [periplasm]

936. Glucuronate transport in via proton symport SKF 89124 Glucuronide, periplasmatic
   H+ [periplasm] + SKF 89124 Glucuronide [periplasm] → H+ [cytosol] + SKF 89124 Glucuronide [cytosol]

937. beta-glucuronidase reaction product export Hydroxy Ropinirole, periplasmatic
   Hydroxy Ropinirole [cytosol] → Hydroxy Ropinirole [periplasm]

938. Hydroxy Ropinirole diffusion extracellular to periplasm
   Hydroxy Ropinirole [extracellular space] ⇌ Hydroxy Ropinirole [periplasm]

939. rosuvastatin-glucuronide diffusion extracellular to periplasm
   rosuvastatin-glucuronide [extracellular space] ⇌ rosuvastatin-glucuronide [periplasm]

940. Glucuronate transport in via proton symport rosuvastatin-glucuronide, periplasmatic
   H+ [periplasm] + rosuvastatin-glucuronide [periplasm] → H+ [cytosol] + rosuvastatin-glucuronide [cytosol]

941. beta-glucuronidase reaction product export rosuvastatin, periplasmatic
   rosuvastatin [cytosol] → rosuvastatin [periplasm]

942. rosuvastatin diffusion extracellular to periplasm
   rosuvastatin [extracellular space] ⇌ rosuvastatin [periplasm]

943. R-6-Hydroxywarfarin Glucuronate diffusion extracellular to periplasm
   R-6-Hydroxywarfarin Glucuronate [extracellular space] ⇌ R-6-Hydroxywarfarin Glucuronate [periplasm]

944. Glucuronate transport in via proton symport R-6-Hydroxywarfarin Glucuronate, periplasmatic
   R-6-Hydroxywarfarin Glucuronate [periplasm] + H+ [periplasm] → R-6-Hydroxywarfarin Glucuronate [cytosol] + H+ [cytosol]

945. beta-glucuronidase reaction product export R-6-Hydroxywarfarin, periplasmatic
   R-6-Hydroxywarfarin [cytosol] → R-6-Hydroxywarfarin [periplasm]

946. R-6-Hydroxywarfarin diffusion extracellular to periplasm
   R-6-Hydroxywarfarin [extracellular space] ⇌ R-6-Hydroxywarfarin [periplasm]

947. R-7-Hydroxy Warfarin Glucuronate diffusion extracellular to periplasm
   R-7-Hydroxy Warfarin Glucuronate [extracellular space] ⇌ R-7-Hydroxy Warfarin Glucuronate [periplasm]

948. Glucuronate transport in via proton symport R-7-Hydroxy Warfarin Glucuronate, periplasmatic
   R-7-Hydroxy Warfarin Glucuronate [periplasm] + H+ [periplasm] → R-7-Hydroxy Warfarin Glucuronate [cytosol] + H+ [cytosol]

949. beta-glucuronidase reaction product export R-7-Hydroxywarfarin, periplasmatic
   R-7-Hydroxywarfarin [cytosol] → R-7-Hydroxywarfarin [periplasm]

950. R-7-Hydroxywarfarin diffusion extracellular to periplasm
   R-7-Hydroxywarfarin [extracellular space] ⇌ R-7-Hydroxywarfarin [periplasm]

951. R-8-Hydroxywarfarin Glucuronate diffusion extracellular to periplasm
   R-8-Hydroxywarfarin Glucuronate [extracellular space] ⇌ R-8-Hydroxywarfarin Glucuronate [periplasm]

952. Glucuronate transport in via proton symport R-8-Hydroxywarfarin Glucuronate, periplasmatic
   R-8-Hydroxywarfarin Glucuronate [periplasm] + H+ [periplasm] → R-8-Hydroxywarfarin Glucuronate [cytosol] + H+ [cytosol]

953. beta-glucuronidase reaction product export R-8-Hydroxywarfarin, periplasmatic
   R-8-Hydroxywarfarin [cytosol] → R-8-Hydroxywarfarin [periplasm]

954. R-8-Hydroxywarfarin diffusion extracellular to periplasm
   R-8-Hydroxywarfarin [extracellular space] ⇌ R-8-Hydroxywarfarin [periplasm]

955. Salicin diffusion extracellular to periplasm
   Salicin [extracellular space] ⇌ Salicin [periplasm]

956. salicin transport via PEP:Pyr PTS, periplasmatic
   Phosphoenolpyruvate [cytosol] + Salicin [periplasm] → Pyruvate [cytosol] + Salicin 6-phosphate [cytosol]

957. D-glucitol diffusion extracellular to periplasm
   D-glucitol [extracellular space] ⇌ D-glucitol [periplasm]

958. D sorbitol transport via PEPPyr PTS, periplasmatic
   Phosphoenolpyruvate [cytosol] + D-glucitol [periplasm] → Pyruvate [cytosol] + D-Sorbitol 6-phosphate [cytosol]

959. beta-glucuronidase reaction product export Sb-611855 (Intermediate Of M3), periplasmatic
   Sb-611855 (Intermediate Of M3) [cytosol] → Sb-611855 (Intermediate Of M3) [periplasm]

960. Sb-611855 (Intermediate Of M3) diffusion extracellular to periplasm
   Sb-611855 (Intermediate Of M3) [extracellular space] ⇌ Sb-611855 (Intermediate Of M3) [periplasm]

961. beta-glucuronidase reaction product export Sb_Y (Intermediate Of M4), periplasmatic
   Sb_Y (Intermediate Of M4) [cytosol] → Sb_Y (Intermediate Of M4) [periplasm]

962. Sb_Y (Intermediate Of M4) diffusion extracellular to periplasm
   Sb_Y (Intermediate Of M4) [extracellular space] ⇌ Sb_Y (Intermediate Of M4) [periplasm]

963. SCH 488128 diffusion extracellular to periplasm
   SCH 488128 [extracellular space] ⇌ SCH 488128 [periplasm]

964. Glucuronate transport in via proton symport SCH 488128, periplasmatic
   H+ [periplasm] + SCH 488128 [periplasm] → H+ [cytosol] + SCH 488128 [cytosol]

965. SCH 57871 Glucuronide diffusion extracellular to periplasm
   SCH 57871 Glucuronide [extracellular space] ⇌ SCH 57871 Glucuronide [periplasm]

966. Glucuronate transport in via proton symport SCH 57871 Glucuronide, periplasmatic
   H+ [periplasm] + SCH 57871 Glucuronide [periplasm] → H+ [cytosol] + SCH 57871 Glucuronide [cytosol]

967. beta-glucuronidase reaction product export SCH 57871, periplasmatic
   SCH 57871 [cytosol] → SCH 57871 [periplasm]

968. SCH 57871 diffusion extracellular to periplasm
   SCH 57871 [extracellular space] ⇌ SCH 57871 [periplasm]

969. selenite diffusion extracellular to periplasm
   selenite [extracellular space] ⇌ selenite [periplasm]

970. selenate diffusion extracellular to periplasm
   selenate [extracellular space] ⇌ selenate [periplasm]

971. D-serine diffusion extracellular to periplasm
   D-serine [extracellular space] ⇌ D-serine [periplasm]

972. d_Serine transport via proton symport, periplasmatic
   H+ [periplasm] + D-serine [periplasm] ⇌ H+ [cytosol] + D-serine [cytosol]

973. L-serine diffusion extracellular to periplasm
   L-serine [extracellular space] ⇌ L-serine [periplasm]

974. Major Facilitator (Mfs) Tcdb:2.A.18.8.1, periplasmatic
   H+ [periplasm] + L-serine [periplasm] → H+ [cytosol] + L-serine [cytosol]

975. Major Facilitator (Mfs) Tcdb:2.A.1.44.1, periplasmatic
   L-serine [periplasm] ⇌ L-serine [cytosol]

976. Nw 1689 Acyl Glucuronide diffusion extracellular to periplasm
   Nw 1689 Acyl Glucuronide [extracellular space] ⇌ Nw 1689 Acyl Glucuronide [periplasm]

977. Glucuronate transport in via proton symport Nw 1689 Acyl Glucuronide, periplasmatic
   H+ [periplasm] + Nw 1689 Acyl Glucuronide [periplasm] → H+ [cytosol] + Nw 1689 Acyl Glucuronide [cytosol]

978. beta-glucuronidase reaction product export Nw 1689 (N-Dealkylated Safinamide), periplasmatic
   Nw 1689 (N-Dealkylated Safinamide) [cytosol] → Nw 1689 (N-Dealkylated Safinamide) [periplasm]

979. Nw 1689 (N-Dealkylated Safinamide) diffusion extracellular to periplasm
   Nw 1689 (N-Dealkylated Safinamide) [extracellular space] ⇌ Nw 1689 (N-Dealkylated Safinamide) [periplasm]

980. Sulfathiazole Glucuronide diffusion extracellular to periplasm
   Sulfathiazole Glucuronide [extracellular space] ⇌ Sulfathiazole Glucuronide [periplasm]

981. Glucuronate transport in via proton symport Sulfathiazole Glucuronide, periplasmatic
   H+ [periplasm] + Sulfathiazole Glucuronide [periplasm] → H+ [cytosol] + Sulfathiazole Glucuronide [cytosol]

982. beta-glucuronidase reaction product export Sulfathiazole, periplasmatic
   Sulfathiazole [cytosol] → Sulfathiazole [periplasm]

983. Sulfathiazole diffusion extracellular to periplasm
   Sulfathiazole [extracellular space] ⇌ Sulfathiazole [periplasm]

984. Siroheme diffusion extracellular to periplasm
   Siroheme [extracellular space] ⇌ Siroheme [periplasm]

985. Siroheme transport via ABC system, periplasmatic
   ATP [cytosol] + H2O [cytosol] + Siroheme [periplasm] → ADP [cytosol] + H+ [cytosol] + phosphate [cytosol] + Siroheme [cytosol]

986. simvastatin-acyl-glucuronide diffusion extracellular to periplasm
   simvastatin-acyl-glucuronide [extracellular space] ⇌ simvastatin-acyl-glucuronide [periplasm]

987. Glucuronate transport in via proton symport simvastatin-acyl-glucuronide, periplasmatic
   H+ [periplasm] + simvastatin-acyl-glucuronide [periplasm] → H+ [cytosol] + simvastatin-acyl-glucuronide [cytosol]

988. 2-Sulfamoylacetylphenol Glucuronide diffusion extracellular to periplasm
   2-Sulfamoylacetylphenol Glucuronide [extracellular space] ⇌ 2-Sulfamoylacetylphenol Glucuronide [periplasm]

989. Glucuronate transport in via proton symport 2-Sulfamoylacetylphenol Glucuronide, periplasmatic
   H+ [periplasm] + 2-Sulfamoylacetylphenol Glucuronide [periplasm] → H+ [cytosol] + 2-Sulfamoylacetylphenol Glucuronide [cytosol]

990. beta-glucuronidase reaction product export 2-Sulfamoylacetylphenol, periplasmatic
   2-Sulfamoylacetylphenol [cytosol] → 2-Sulfamoylacetylphenol [periplasm]

991. 2-Sulfamoylacetylphenol diffusion extracellular to periplasm
   2-Sulfamoylacetylphenol [extracellular space] ⇌ 2-Sulfamoylacetylphenol [periplasm]

992. beta-glucuronidase reaction product export simvastatin dihydroxy acid form, periplasmatic
   simvastatin dihydroxy acid form [cytosol] → simvastatin dihydroxy acid form [periplasm]

993. simvastatin dihydroxy acid form diffusion extracellular to periplasm
   simvastatin dihydroxy acid form [extracellular space] ⇌ simvastatin dihydroxy acid form [periplasm]

994. SN38 glucuronide diffusion extracellular to periplasm
   SN38 glucuronide [extracellular space] ⇌ SN38 glucuronide [periplasm]

995. Glucuronate transport in via proton symport SN38 glucuronide, periplasmatic
   H+ [periplasm] + SN38 glucuronide [periplasm] → H+ [cytosol] + SN38 glucuronide [cytosol]

996. beta-glucuronidase reaction product export SN-38 (active metabolite of irinotecan), periplasmatic
   SN-38 [cytosol] → SN-38 [periplasm]

997. SN-38 diffusion extracellular to periplasm
   SN-38 [extracellular space] ⇌ SN-38 [periplasm]

998. sulfate diffusion extracellular to periplasm
   sulfate [extracellular space] ⇌ sulfate [periplasm]

999. sulfate transport in via proton symport, periplasmatic
   H+ [periplasm] + sulfate [periplasm] ⇌ H+ [cytosol] + sulfate [cytosol]

1000. sulfate transport via ABC system, periplasmatic, EC 3.6.3.25
   ATP [cytosol] + H2O [cytosol] + sulfate [periplasm] → ADP [cytosol] + H+ [cytosol] + phosphate [cytosol] + sulfate [cytosol]

1001. Spermidine diffusion extracellular to periplasm
   Spermidine [extracellular space] ⇌ Spermidine [periplasm]

1002. spermidine transport via ABC system, periplasmatic, EC 3.6.3.31
   ATP [cytosol] + H2O [cytosol] + Spermidine [periplasm] → ADP [cytosol] + H+ [cytosol] + phosphate [cytosol] + Spermidine [cytosol]

1003. Sulfinpyrazone Glucuronide diffusion extracellular to periplasm
   Sulfinpyrazone Glucuronide [extracellular space] ⇌ Sulfinpyrazone Glucuronide [periplasm]

1004. Glucuronate transport in via proton symport Sulfinpyrazone Glucuronide, periplasmatic
   H+ [periplasm] + Sulfinpyrazone Glucuronide [periplasm] → H+ [cytosol] + Sulfinpyrazone Glucuronide [cytosol]

1005. Sulfinpyrazone Sulfone Glucuronide diffusion extracellular to periplasm
   Sulfinpyrazone Sulfone Glucuronide [extracellular space] ⇌ Sulfinpyrazone Sulfone Glucuronide [periplasm]

1006. Glucuronate transport in via proton symport Sulfinpyrazone Sulfone Glucuronide, periplasmatic
   H+ [periplasm] + Sulfinpyrazone Sulfone Glucuronide [periplasm] → H+ [cytosol] + Sulfinpyrazone Sulfone Glucuronide [cytosol]

1007. beta-glucuronidase reaction product export Sulfinpyrazone Sulfone, periplasmatic
   Sulfinpyrazone Sulfone [cytosol] → Sulfinpyrazone Sulfone [periplasm]

1008. Sulfinpyrazone Sulfone diffusion extracellular to periplasm
   Sulfinpyrazone Sulfone [extracellular space] ⇌ Sulfinpyrazone Sulfone [periplasm]

1009. beta-glucuronidase reaction product export Sulfinpyrazone, periplasmatic
   Sulfinpyrazone [cytosol] → Sulfinpyrazone [periplasm]

1010. Sulfinpyrazone diffusion extracellular to periplasm
   Sulfinpyrazone [extracellular space] ⇌ Sulfinpyrazone [periplasm]

1011. Sitagliptin M3 (Ether Glucuronide Conjugate Of A Hydroxylated Derivative) diffusion extracellular to periplasm
   Sitagliptin M3 (Ether Glucuronide Conjugate Of A Hydroxylated Derivative) [extracellular space] ⇌ Sitagliptin M3 (Ether Glucuronide Conjugate Of A Hydroxylated Derivative) [periplasm]

1012. Glucuronate transport in via proton symport Sitagliptin M3 (Ether Glucuronide Conjugate Of A Hydroxylated Derivative), periplasm... <Preview truncated at 128 characters>
   H+ [periplasm] + Sitagliptin M3 (Ether Glucuronide Conjugate Of A Hydroxylated Derivative) [periplasm] → H+ [cytosol] + Sitagliptin M3 (Ether Glucuronide Conjugate Of A Hydroxylated Derivative) [cytosol]

1013. Sitagliptin M4 (N-Carbomyl Glucuronide Conjugate) diffusion extracellular to periplasm
   Sitagliptin M4 (N-Carbomyl Glucuronide Conjugate) [extracellular space] ⇌ Sitagliptin M4 (N-Carbomyl Glucuronide Conjugate) [periplasm]

1014. Glucuronate transport in via proton symport Sitagliptin M4 (N-Carbomyl Glucuronide Conjugate), periplasmatic
   H+ [periplasm] + Sitagliptin M4 (N-Carbomyl Glucuronide Conjugate) [periplasm] → H+ [cytosol] + Sitagliptin M4 (N-Carbomyl Glucuronide Conjugate) [cytosol]

1015. beta-glucuronidase reaction product export Sitagliptin, periplasmatic
   Sitagliptin [cytosol] → Sitagliptin [periplasm]

1016. Sitagliptin diffusion extracellular to periplasm
   Sitagliptin [extracellular space] ⇌ Sitagliptin [periplasm]

1017. Stachyose diffusion extracellular to periplasm
   Stachyose [extracellular space] ⇌ Stachyose [periplasm]

1018. stachyose transport via ABC system (import), periplasmatic
   ATP [cytosol] + H2O [cytosol] + Stachyose [periplasm] → ADP [cytosol] + H+ [cytosol] + phosphate [cytosol] + Stachyose [cytosol]

1019. Sucrose diffusion extracellular to periplasm
   Sucrose [extracellular space] ⇌ Sucrose [periplasm]

1020. sucrose transport via PEP:Pyr PTS, periplasmatic
   Phosphoenolpyruvate [cytosol] + Sucrose [periplasm] → Pyruvate [cytosol] + Sucrose 6-phosphate [cytosol]

1021. sulfoacetate diffusion extracellular to periplasm
   sulfoacetate [extracellular space] ⇌ sulfoacetate [periplasm]

1022. sulfoacetate transport via ABC system, periplasmatic
   ATP [cytosol] + H2O [cytosol] + sulfoacetate [periplasm] → ADP [cytosol] + H+ [cytosol] + phosphate [cytosol] + sulfoacetate [cytosol]

1023. S-4-Hydroxywarfarin Glucuronate diffusion extracellular to periplasm
   S-4-Hydroxywarfarin Glucuronate [extracellular space] ⇌ S-4-Hydroxywarfarin Glucuronate [periplasm]

1024. Glucuronate transport in via proton symport S-4-Hydroxywarfarin Glucuronate, periplasmatic
   S-4-Hydroxywarfarin Glucuronate [periplasm] + H+ [periplasm] → S-4-Hydroxywarfarin Glucuronate [cytosol] + H+ [cytosol]

1025. beta-glucuronidase reaction product export S-4-Hydroxywarfarin, periplasmatic
   S-4-Hydroxywarfarin [cytosol] → S-4-Hydroxywarfarin [periplasm]

1026. S-4-Hydroxywarfarin diffusion extracellular to periplasm
   S-4-Hydroxywarfarin [extracellular space] ⇌ S-4-Hydroxywarfarin [periplasm]

1027. S-6-Hydroxywarfarin Glucuronate diffusion extracellular to periplasm
   S-6-Hydroxywarfarin Glucuronate [extracellular space] ⇌ S-6-Hydroxywarfarin Glucuronate [periplasm]

1028. Glucuronate transport in via proton symport S-6-Hydroxywarfarin Glucuronate, periplasmatic
   S-6-Hydroxywarfarin Glucuronate [periplasm] + H+ [periplasm] → S-6-Hydroxywarfarin Glucuronate [cytosol] + H+ [cytosol]

1029. beta-glucuronidase reaction product export S-6-Hydroxywarfarin, periplasmatic
   S-6-Hydroxywarfarin [cytosol] → S-6-Hydroxywarfarin [periplasm]

1030. S-6-Hydroxywarfarin diffusion extracellular to periplasm
   S-6-Hydroxywarfarin [extracellular space] ⇌ S-6-Hydroxywarfarin [periplasm]

1031. D-Tagaturonate diffusion extracellular to periplasm
   D-Tagaturonate [extracellular space] ⇌ D-Tagaturonate [periplasm]

1032. D-Tagaturonate transport via ABC system, periplasmatic
   ATP [cytosol] + H2O [cytosol] + D-Tagaturonate [periplasm] → ADP [cytosol] + H+ [cytosol] + phosphate [cytosol] + D-Tagaturonate [cytosol]

1033. N-(2-Methyl-3-Chlorophenyl)-Anthranilic Acid diffusion extracellular to periplasm
   N-(2-Methyl-3-Chlorophenyl)-Anthranilic Acid [extracellular space] ⇌ N-(2-Methyl-3-Chlorophenyl)-Anthranilic Acid [periplasm]

1034. Glucuronate transport in via proton symport N-(2-Methyl-3-Chlorophenyl)-Anthranilic Acid, periplasmatic
   H+ [periplasm] + N-(2-Methyl-3-Chlorophenyl)-Anthranilic Acid [periplasm] → H+ [cytosol] + N-(2-Methyl-3-Chlorophenyl)-Anthranilic Acid [cytosol]

1035. Taurine diffusion extracellular to periplasm
   Taurine [extracellular space] ⇌ Taurine [periplasm]

1036. taurine transport via ABC system, periplasmatic, EC 3.6.3.36
   ATP [cytosol] + H2O [cytosol] + Taurine [periplasm] → ADP [cytosol] + H+ [cytosol] + phosphate [cytosol] + Taurine [cytosol]

1037. Troglitazone Glucuronide diffusion extracellular to periplasm
   Troglitazone Glucuronide [extracellular space] ⇌ Troglitazone Glucuronide [periplasm]

1038. Glucuronate transport in via proton symport Troglitazone Glucuronide, periplasmatic
   H+ [periplasm] + Troglitazone Glucuronide [periplasm] → H+ [cytosol] + Troglitazone Glucuronide [cytosol]

1039. beta-glucuronidase reaction product export Troglitazone, periplasmatic
   Troglitazone [cytosol] → Troglitazone [periplasm]

1040. Troglitazone diffusion extracellular to periplasm
   Troglitazone [extracellular space] ⇌ Troglitazone [periplasm]

1041. Tetrahydrofolate secretion, periplasmatic
   5,6,7,8-Tetrahydrofolate [cytosol] → 5,6,7,8-Tetrahydrofolate [periplasm]

1042. 5,6,7,8-Tetrahydrofolate diffusion extracellular to periplasm
   5,6,7,8-Tetrahydrofolate [extracellular space] ⇌ 5,6,7,8-Tetrahydrofolate [periplasm]

1043. Thiamin diffusion extracellular to periplasm
   Thiamin [extracellular space] ⇌ Thiamin [periplasm]

1044. thiamine transport via ABC system, periplasmatic
   ATP [cytosol] + H2O [cytosol] + Thiamin [periplasm] → ADP [cytosol] + H+ [cytosol] + phosphate [cytosol] + Thiamin [cytosol]

1045. Thiamine export via diffusion, periplasmatic
   Thiamin [cytosol] → Thiamin [periplasm]

1046. L-threonine diffusion extracellular to periplasm
   L-threonine [extracellular space] ⇌ L-threonine [periplasm]

1047. L-threonine reversible transport via proton symport, periplasmatic
   H+ [periplasm] + L-threonine [periplasm] ⇌ H+ [cytosol] + L-threonine [cytosol]

1048. beta-glucuronidase reaction product export thiomethyl-sulphoxide-conjugate-acetaminophen, periplasmatic
   thiomethyl-sulphoxide-conjugate-acetaminophen [cytosol] → thiomethyl-sulphoxide-conjugate-acetaminophen [periplasm]

1049. thiomethyl-sulphoxide-conjugate-acetaminophen diffusion extracellular to periplasm
   thiomethyl-sulphoxide-conjugate-acetaminophen [extracellular space] ⇌ thiomethyl-sulphoxide-conjugate-acetaminophen [periplasm]

1050. Thymidine diffusion extracellular to periplasm
   Thymidine [extracellular space] ⇌ Thymidine [periplasm]

1051. Thymidine Transport in via Proton Symport Reversible, periplasmatic
   H+ [periplasm] + Thymidine [periplasm] ⇌ H+ [cytosol] + Thymidine [cytosol]

1052. Thymidine Transport in via Sodium Symport, periplasmatic
   Sodium [periplasm] + Thymidine [periplasm] → Sodium [cytosol] + Thymidine [cytosol]

1053. beta-glucuronidase reaction product export Tolfenamic Acid 1A, periplasmatic
   Tolfenamic Acid 1A [cytosol] → Tolfenamic Acid 1A [periplasm]

1054. Tolfenamic Acid 1A diffusion extracellular to periplasm
   Tolfenamic Acid 1A [extracellular space] ⇌ Tolfenamic Acid 1A [periplasm]

1055. beta-glucuronidase reaction product export Tolfenamic Acid 1B, periplasmatic
   Tolfenamic Acid 1B [cytosol] → Tolfenamic Acid 1B [periplasm]

1056. Tolfenamic Acid 1B diffusion extracellular to periplasm
   Tolfenamic Acid 1B [extracellular space] ⇌ Tolfenamic Acid 1B [periplasm]

1057. beta-glucuronidase reaction product export Tolfenamic Acid 1X, periplasmatic
   Tolfenamic Acid 1X [cytosol] → Tolfenamic Acid 1X [periplasm]

1058. Tolfenamic Acid 1X diffusion extracellular to periplasm
   Tolfenamic Acid 1X [extracellular space] ⇌ Tolfenamic Acid 1X [periplasm]

1059. beta-glucuronidase reaction product export Tolfenamic Acid 2A, periplasmatic
   Tolfenamic Acid 2A [cytosol] → Tolfenamic Acid 2A [periplasm]

1060. Tolfenamic Acid 2A diffusion extracellular to periplasm
   Tolfenamic Acid 2A [extracellular space] ⇌ Tolfenamic Acid 2A [periplasm]

1061. beta-glucuronidase reaction product export Tolfenamic Acid 2, periplasmatic
   Tolfenamic Acid 2 [cytosol] → Tolfenamic Acid 2 [periplasm]

1062. Tolfenamic Acid 2 diffusion extracellular to periplasm
   Tolfenamic Acid 2 [extracellular space] ⇌ Tolfenamic Acid 2 [periplasm]

1063. beta-glucuronidase reaction product export Tolfenamic Acid 3, periplasmatic
   Tolfenamic Acid 3 [cytosol] → Tolfenamic Acid 3 [periplasm]

1064. Tolfenamic Acid 3 diffusion extracellular to periplasm
   Tolfenamic Acid 3 [extracellular space] ⇌ Tolfenamic Acid 3 [periplasm]

1065. beta-glucuronidase reaction product export Tolfenamic Acid 4, periplasmatic
   Tolfenamic Acid 4 [cytosol] → Tolfenamic Acid 4 [periplasm]

1066. Tolfenamic Acid 4 diffusion extracellular to periplasm
   Tolfenamic Acid 4 [extracellular space] ⇌ Tolfenamic Acid 4 [periplasm]

1067. N-(2-Hydroxymethyl-3-Chlorophenyl)-Anthranilic Acid  diffusion extracellular to periplasm
   N-(2-Hydroxymethyl-3-Chlorophenyl)-Anthranilic Acid [extracellular space] ⇌ N-(2-Hydroxymethyl-3-Chlorophenyl)-Anthranilic Acid [periplasm]

1068. Glucuronate transport in via proton symport N-(2-Hydroxymethyl-3-Chlorophenyl)-Anthranilic Acid, periplasmatic
   H+ [periplasm] + N-(2-Hydroxymethyl-3-Chlorophenyl)-Anthranilic Acid [periplasm] → H+ [cytosol] + N-(2-Hydroxymethyl-3-Chlorophenyl)-Anthranilic Acid [cytosol]

1069. N-(2-Hydroxymethyl-3-Chloro-4-Hydroxyphenyl)-Anthranilic Acid  diffusion extracellular to periplasm
   N-(2-Hydroxymethyl-3-Chloro-4-Hydroxyphenyl)-Anthranilic Acid [extracellular space] ⇌ N-(2-Hydroxymethyl-3-Chloro-4-Hydroxyphenyl)-Anthranilic Acid [periplasm]

1070. Glucuronate transport in via proton symport N-(2-Hydroxymethyl-3-Chloro-4-Hydroxyphenyl)-Anthranilic Acid, periplasmatic
   H+ [periplasm] + N-(2-Hydroxymethyl-3-Chloro-4-Hydroxyphenyl)-Anthranilic Acid [periplasm] → H+ [cytosol] + N-(2-Hydroxymethyl-3-Chloro-4-Hydroxyphenyl)-Anthranilic Acid [cytosol]

1071. N-(2-Formyl-3-Chlorophenyl) Anthranilic Acid  diffusion extracellular to periplasm
   N-(2-Formyl-3-Chlorophenyl) Anthranilic Acid [extracellular space] ⇌ N-(2-Formyl-3-Chlorophenyl) Anthranilic Acid [periplasm]

1072. Glucuronate transport in via proton symport N-(2-Formyl-3-Chlorophenyl) Anthranilic Acid, periplasmatic
   H+ [periplasm] + N-(2-Formyl-3-Chlorophenyl) Anthranilic Acid [periplasm] → H+ [cytosol] + N-(2-Formyl-3-Chlorophenyl) Anthranilic Acid [cytosol]

1073. Tolfenamic Acid M4A diffusion extracellular to periplasm
   Tolfenamic Acid M4A [extracellular space] ⇌ Tolfenamic Acid M4A [periplasm]

1074. Glucuronate transport in via proton symport Tolfenamic Acid M4A, periplasmatic
   H+ [periplasm] + Tolfenamic Acid M4A [periplasm] → H+ [cytosol] + Tolfenamic Acid M4A [cytosol]

1075. N-(2-Methyl-3- Chloro-4-Hydroxyphenyl)-Anthranilic Acid  diffusion extracellular to periplasm
   N-(2-Methyl-3- Chloro-4-Hydroxyphenyl)-Anthranilic Acid [extracellular space] ⇌ N-(2-Methyl-3- Chloro-4-Hydroxyphenyl)-Anthranilic Acid [periplasm]

1076. Glucuronate transport in via proton symport N-(2-Methyl-3- Chloro-4-Hydroxyphenyl)-Anthranilic Acid, periplasmatic
   H+ [periplasm] + N-(2-Methyl-3- Chloro-4-Hydroxyphenyl)-Anthranilic Acid [periplasm] → H+ [cytosol] + N-(2-Methyl-3- Chloro-4-Hydroxyphenyl)-Anthranilic Acid [cytosol]

1077. Tolfenamic Acid M5A diffusion extracellular to periplasm
   Tolfenamic Acid M5A [extracellular space] ⇌ Tolfenamic Acid M5A [periplasm]

1078. Glucuronate transport in via proton symport Tolfenamic Acid M5A, periplasmatic
   H+ [periplasm] + Tolfenamic Acid M5A [periplasm] → H+ [cytosol] + Tolfenamic Acid M5A [cytosol]

1079. Tolfenamic Acid M5B diffusion extracellular to periplasm
   Tolfenamic Acid M5B [extracellular space] ⇌ Tolfenamic Acid M5B [periplasm]

1080. Glucuronate transport in via proton symport Tolfenamic Acid M5B, periplasmatic
   H+ [periplasm] + Tolfenamic Acid M5B [periplasm] → H+ [cytosol] + Tolfenamic Acid M5B [cytosol]

1081. N-(2-Methyl-3-Chloro-5-Hydroxyphenyl)-Anthranilic Acid  diffusion extracellular to periplasm
   N-(2-Methyl-3-Chloro-5-Hydroxyphenyl)-Anthranilic Acid [extracellular space] ⇌ N-(2-Methyl-3-Chloro-5-Hydroxyphenyl)-Anthranilic Acid [periplasm]

1082. Glucuronate transport in via proton symport N-(2-Methyl-3-Chloro-5-Hydroxyphenyl)-Anthranilic Acid, periplasmatic
   H+ [periplasm] + N-(2-Methyl-3-Chloro-5-Hydroxyphenyl)-Anthranilic Acid [periplasm] → H+ [cytosol] + N-(2-Methyl-3-Chloro-5-Hydroxyphenyl)-Anthranilic Acid [cytosol]

1083. beta-glucuronidase reaction product export N-(2-Methyl-3-Chloro-5-Hydroxyphenyl)-Anthranilic Acid, periplasmatic
   N-(2-Methyl-3-Chloro-5-Hydroxyphenyl)-Anthranilic Acid [cytosol] → N-(2-Methyl-3-Chloro-5-Hydroxyphenyl)-Anthranilic Acid [periplasm]

1084. N-(2-Carboxy-3-Chlorophenyl)-Anthranilic Acid  diffusion extracellular to periplasm
   N-(2-Carboxy-3-Chlorophenyl)-Anthranilic Acid [extracellular space] ⇌ N-(2-Carboxy-3-Chlorophenyl)-Anthranilic Acid [periplasm]

1085. Glucuronate transport in via proton symport N-(2-Carboxy-3-Chlorophenyl)-Anthranilic Acid, periplasmatic
   H+ [periplasm] + N-(2-Carboxy-3-Chlorophenyl)-Anthranilic Acid [periplasm] → H+ [cytosol] + N-(2-Carboxy-3-Chlorophenyl)-Anthranilic Acid [cytosol]

1086. N-(2-Methyl-3-Chloro-4-Metoxyphenyl)-Anthranilic Acid  diffusion extracellular to periplasm
   N-(2-Methyl-3-Chloro-4-Metoxyphenyl)-Anthranilic Acid [extracellular space] ⇌ N-(2-Methyl-3-Chloro-4-Metoxyphenyl)-Anthranilic Acid [periplasm]

1087. Glucuronate transport in via proton symport N-(2-Methyl-3-Chloro-4-Metoxyphenyl)-Anthranilic Acid, periplasmatic
   H+ [periplasm] + N-(2-Methyl-3-Chloro-4-Metoxyphenyl)-Anthranilic Acid [periplasm] → H+ [cytosol] + N-(2-Methyl-3-Chloro-4-Metoxyphenyl)-Anthranilic Acid [cytosol]

1088. beta-glucuronidase reaction product export Tolfenamic Acid, periplasmatic
   Tolfenamic Acid [cytosol] → Tolfenamic Acid [periplasm]

1089. Tolfenamic Acid diffusion extracellular to periplasm
   Tolfenamic Acid [extracellular space] ⇌ Tolfenamic Acid [periplasm]

1090. Telmisartan Glucuronide diffusion extracellular to periplasm
   Telmisartan Glucuronide [extracellular space] ⇌ Telmisartan Glucuronide [periplasm]

1091. Glucuronate transport in via proton symport Telmisartan Glucuronide, periplasmatic
   H+ [periplasm] + Telmisartan Glucuronide [periplasm] → H+ [cytosol] + Telmisartan Glucuronide [cytosol]

1092. beta-glucuronidase reaction product export Telmisartan, periplasmatic
   Telmisartan [cytosol] → Telmisartan [periplasm]

1093. Telmisartan diffusion extracellular to periplasm
   Telmisartan [extracellular space] ⇌ Telmisartan [periplasm]

1094. beta-glucuronidase reaction product export thiomethyl-conjugate-acetaminophen, periplasmatic
   thiomethyl-conjugate-acetaminophen [cytosol] → thiomethyl-conjugate-acetaminophen [periplasm]

1095. thiomethyl-conjugate-acetaminophen diffusion extracellular to periplasm
   thiomethyl-conjugate-acetaminophen [extracellular space] ⇌ thiomethyl-conjugate-acetaminophen [periplasm]

1096. Trimethylamine N-oxide diffusion extracellular to periplasm
   Trimethylamine N-oxide [extracellular space] ⇌ Trimethylamine N-oxide [periplasm]

1097. trimethylamine diffusion extracellular to periplasm
   trimethylamine [extracellular space] ⇌ trimethylamine [periplasm]

1098. Tolcapone N-Acetyl Amino Glucuronide diffusion extracellular to periplasm
   Tolcapone N-Acetyl Amino Glucuronide [extracellular space] ⇌ Tolcapone N-Acetyl Amino Glucuronide [periplasm]

1099. Glucuronate transport in via proton symport Tolcapone N-Acetyl Amino Glucuronide, periplasmatic
   H+ [periplasm] + Tolcapone N-Acetyl Amino Glucuronide [periplasm] → H+ [cytosol] + Tolcapone N-Acetyl Amino Glucuronide [cytosol]

1100. beta-glucuronidase reaction product export Tolcapone N-Acetyl Amino Metabolite, periplasmatic
   Tolcapone N-Acetyl Amino Metabolite [cytosol] → Tolcapone N-Acetyl Amino Metabolite [periplasm]

1101. Tolcapone N-Acetyl Amino Metabolite diffusion extracellular to periplasm
   Tolcapone N-Acetyl Amino Metabolite [extracellular space] ⇌ Tolcapone N-Acetyl Amino Metabolite [periplasm]

1102. Tolcapone Amine Glucuronide diffusion extracellular to periplasm
   Tolcapone Amine Glucuronide [extracellular space] ⇌ Tolcapone Amine Glucuronide [periplasm]

1103. Glucuronate transport in via proton symport Tolcapone Amine Glucuronide, periplasmatic
   H+ [periplasm] + Tolcapone Amine Glucuronide [periplasm] → H+ [cytosol] + Tolcapone Amine Glucuronide [cytosol]

1104. beta-glucuronidase reaction product export Tolcapone Amine Derivative, periplasmatic
   Tolcapone Amine Derivative [cytosol] → Tolcapone Amine Derivative [periplasm]

1105. Tolcapone Amine Derivative diffusion extracellular to periplasm
   Tolcapone Amine Derivative [extracellular space] ⇌ Tolcapone Amine Derivative [periplasm]

1106. Tolcapone 3-Beta-D-Glucuronide diffusion extracellular to periplasm
   Tolcapone 3-Beta-D-Glucuronide [extracellular space] ⇌ Tolcapone 3-Beta-D-Glucuronide [periplasm]

1107. Glucuronate transport in via proton symport Tolcapone 3-Beta-D-Glucuronide, periplasmatic
   H+ [periplasm] + Tolcapone 3-Beta-D-Glucuronide [periplasm] → H+ [cytosol] + Tolcapone 3-Beta-D-Glucuronide [cytosol]

1108. beta-glucuronidase reaction product export Tolcapone?Ñ?è, periplasmatic
   Tolcapone [cytosol] → Tolcapone [periplasm]

1109. Tolcapone?Ñ?è diffusion extracellular to periplasm
   Tolcapone [extracellular space] ⇌ Tolcapone [periplasm]

1110. beta-glucuronidase reaction product export Tempol Hydroxylamine, periplasmatic
   Tempol Hydroxylamine [cytosol] → Tempol Hydroxylamine [periplasm]

1111. Tempol Hydroxylamine diffusion extracellular to periplasm
   Tempol Hydroxylamine [extracellular space] ⇌ Tempol Hydroxylamine [periplasm]

1112. Tempol 1-O-Glucuronide And 4-O-Glucoside diffusion extracellular to periplasm
   Tempol 1-O-Glucuronide And 4-O-Glucoside [extracellular space] ⇌ Tempol 1-O-Glucuronide And 4-O-Glucoside [periplasm]

1113. Glucuronate transport in via proton symport Tempol 1-O-Glucuronide And 4-O-Glucoside, periplasmatic
   H+ [periplasm] + Tempol 1-O-Glucuronide And 4-O-Glucoside [periplasm] → H+ [cytosol] + Tempol 1-O-Glucuronide And 4-O-Glucoside [cytosol]

1114. Tempol 4-O-Glucuronide diffusion extracellular to periplasm
   Tempol 4-O-Glucuronide [extracellular space] ⇌ Tempol 4-O-Glucuronide [periplasm]

1115. Glucuronate transport in via proton symport Tempol 4-O-Glucuronide, periplasmatic
   H+ [periplasm] + Tempol 4-O-Glucuronide [periplasm] → H+ [cytosol] + Tempol 4-O-Glucuronide [cytosol]

1116. beta-glucuronidase reaction product export Tempol 4-O-Glucoside, periplasmatic
   Tempol 4-O-Glucoside [cytosol] → Tempol 4-O-Glucoside [periplasm]

1117. Tempol 4-O-Glucoside diffusion extracellular to periplasm
   Tempol 4-O-Glucoside [extracellular space] ⇌ Tempol 4-O-Glucoside [periplasm]

1118. Trehalose diffusion extracellular to periplasm
   Trehalose [extracellular space] ⇌ Trehalose [periplasm]

1119. trehalose transport via PEP:Pyr PTS, periplasmatic, EC 2.7.1.69
   Phosphoenolpyruvate [cytosol] + Trehalose [periplasm] → Pyruvate [cytosol] + alpha,alpha-Trehalose 6-phosphate [cytosol]

1120. L-tryptophan diffusion extracellular to periplasm
   L-tryptophan [extracellular space] ⇌ L-tryptophan [periplasm]

1121. L-tryptophan reversible transport via proton symport, periplasmatic
   H+ [periplasm] + L-tryptophan [periplasm] ⇌ H+ [cytosol] + L-tryptophan [cytosol]

1122. thiomethyl-sulphoxide-acetaminophen-glucuronide diffusion extracellular to periplasm
   thiomethyl-sulphoxide-acetaminophen-glucuronide [extracellular space] ⇌ thiomethyl-sulphoxide-acetaminophen-glucuronide [periplasm]

1123. Glucuronate transport in via proton symport thiomethyl-sulphoxide-acetaminophen-glucuronide, periplasmatic
   H+ [periplasm] + thiomethyl-sulphoxide-acetaminophen-glucuronide [periplasm] → H+ [cytosol] + thiomethyl-sulphoxide-acetaminophen-glucuronide [cytosol]

1124. thiosulfate(2-) diffusion extracellular to periplasm
   thiosulfate(2-) [extracellular space] ⇌ thiosulfate(2-) [periplasm]

1125. thiosulfate transport via ABC system, periplasmatic, EC 3.6.3.25
   ATP [cytosol] + H2O [cytosol] + thiosulfate(2-) [periplasm] → ADP [cytosol] + H+ [cytosol] + phosphate [cytosol] + thiosulfate(2-) [cytosol]

1126. tetradecanoate (n-C14:0) diffusion extracellular to periplasm
   tetradecanoate (n-C14:0) [extracellular space] ⇌ tetradecanoate (n-C14:0) [periplasm]

1127. Tetradecanoate transport via proton symport, periplasmatic
   H+ [periplasm] + tetradecanoate (n-C14:0) [periplasm] → H+ [cytosol] + tetradecanoate (n-C14:0) [cytosol]

1128. L-tyrosine diffusion extracellular to periplasm
   L-tyrosine [extracellular space] ⇌ L-tyrosine [periplasm]

1129. L-tyrosine reversible transport via proton symport, periplasmatic
   H+ [periplasm] + L-tyrosine [periplasm] ⇌ H+ [cytosol] + L-tyrosine [cytosol]

1130. uracil diffusion extracellular to periplasm
   uracil [extracellular space] ⇌ uracil [periplasm]

1131. uracil transport in via proton symport, periplasmatic
   H+ [periplasm] + uracil [periplasm] → H+ [cytosol] + uracil [cytosol]

1132. Uridine diffusion extracellular to periplasm
   Uridine [extracellular space] ⇌ Uridine [periplasm]

1133. Uridine Transport in via Proton Symport Reversible, periplasmatic
   H+ [periplasm] + Uridine [periplasm] ⇌ H+ [cytosol] + Uridine [cytosol]

1134. Uridine Transport in via Sodium Symport, periplasmatic
   Sodium [periplasm] + Uridine [periplasm] → Sodium [cytosol] + Uridine [cytosol]

1135. L-valine diffusion extracellular to periplasm
   L-valine [extracellular space] ⇌ L-valine [periplasm]

1136. L-valine transport via ABC system, periplasmatic
   ATP [cytosol] + H2O [cytosol] + L-valine [periplasm] → ADP [cytosol] + H+ [cytosol] + phosphate [cytosol] + L-valine [cytosol]

1137. L-valine reversible transport via proton symport, periplasmatic
   H+ [periplasm] + L-valine [periplasm] ⇌ H+ [cytosol] + L-valine [cytosol]

1138. Xanthine diffusion extracellular to periplasm
   Xanthine [extracellular space] ⇌ Xanthine [periplasm]

1139. xanthine transport in via proton symport, periplasmatic
   H+ [periplasm] + Xanthine [periplasm] → H+ [cytosol] + Xanthine [cytosol]

1140. xanthosine diffusion extracellular to periplasm
   xanthosine [extracellular space] ⇌ xanthosine [periplasm]

1141. Xanthosine transport via proton symport (periplasm), periplasmatic
   H+ [periplasm] + xanthosine [periplasm] ⇌ H+ [cytosol] + xanthosine [cytosol]

1142. aldehydo-D-xylose diffusion extracellular to periplasm
   aldehydo-D-xylose [extracellular space] ⇌ aldehydo-D-xylose [periplasm]

1143. D-xylose transport via ABC system, periplasmatic
   ATP [cytosol] + H2O [cytosol] + aldehydo-D-xylose [periplasm] → ADP [cytosol] + H+ [cytosol] + phosphate [cytosol] + aldehydo-D-xylose [cytosol]

1144. D-Xylose Reversible Transport, periplasmatic
   aldehydo-D-xylose [periplasm] ⇌ aldehydo-D-xylose [cytosol]

1145. Zinc diffusion extracellular to periplasm
   Zinc [extracellular space] ⇌ Zinc [periplasm]

1146. zinc transport via ABC system, periplasmatic, EC 3.6.3.5
   ATP [cytosol] + H2O [cytosol] + Zinc [periplasm] → ADP [cytosol] + H+ [cytosol] + phosphate [cytosol] + Zinc [cytosol]